One subsystem of AGORA2 Streptococcus pneumoniae GA13430, a genome-scale metabolic model of Streptococcus pneumoniae GA13430, version 2.01: 7 reactions and 7 genes.

reaction | equation | compartment | EC | gene rule | PMID
D-Fructose 1-Phosphate D-Glyceraldehyde-3-Phosphate-Lyase | D-Fructose 1-phosphate ⇌ Dihydroxyacetone phosphate + D-Glyceraldehyde | cytosol | 4.1.2.13 | CN23_RS05770 | -
L-fuculose 1-phosphate aldolase | L-Fuculose 1-phosphate ⇌ Dihydroxyacetone phosphate + (S)-lactaldehyde | cytosol | 4.1.2.17 | CN23_RS13645 | -
L-fucose isomerase | L-fucose ⇌ L-fuculose | cytosol | 5.3.1.25 | CN23_RS13605 | -
L-fuculokinase | ATP + L-fuculose → ADP + L-Fuculose 1-phosphate + H+ | cytosol | 2.7.1.51 | CN23_RS13650 | -
Hexokinase (D-Fructose:ATP) | ATP + D-Fructose → ADP + D-Fructose 6-phosphate + H+ | cytosol | 2.7.1.1, 2.7.1.4 | CN23_RS11055 | -
mannitol-1-phosphate 5-dehydrogenase | D-Mannitol 1-phosphate + NAD+ ⇌ D-Fructose 6-phosphate + H+ + NADH | cytosol | 1.1.1.17 | CN23_RS04940 | -
Mannose-6-Phosphate Isomerase | D-Mannose 6-phosphate ⇌ D-Fructose 6-phosphate | cytosol | 5.3.1.8 | CN23_RS06350 | -

Subsystem: Fructose and mannose metabolism